EMBL GEMs Selenomonas ruminantium AB3002: Transport, Inner Membrane
Organism: Selenomonas ruminantium AB3002
117 reactions and 51 genes.
The model file names no subsystems; reactions are grouped by the subsystem or pathway that their identifiers have in BiGG, VMH, KEGG or MetaCyc, so a group may be only a fragment of its pathway.

1. 1,2 diacylglycerol transport via flipping (periplasm to cytoplasm, n-C14:0)
   1,2-Diacyl-sn-glycerol (ditetradecanoyl, n-C14:0) [periplasm] => 1,2-Diacyl-sn-glycerol (ditetradecanoyl, n-C14:0) [cytosol]

2. 1,2 diacylglycerol transport via flipping (periplasm to cytoplasm, n-C16:0)
   1,2-Diacyl-sn-glycerol (dihexadecanoyl, n-C16:0) [periplasm] => 1,2-Diacyl-sn-glycerol (dihexadecanoyl, n-C16:0) [cytosol]

3. 1,2 diacylglycerol transport via flipping (periplasm to cytoplasm, n-C16:1)
   1,2-Diacyl-sn-glycerol (dihexadec-9-enoyl, n-C16:1) [periplasm] => 1,2-Diacyl-sn-glycerol (dihexadec-9-enoyl, n-C16:1) [cytosol]

4. 1,2 diacylglycerol transport via flipping (periplasm to cytoplasm, n-C18:0)
   1,2-Diacyl-sn-glycerol (dioctadecanoyl, n-C18:0) [periplasm] => 1,2-Diacyl-sn-glycerol (dioctadecanoyl, n-C18:0) [cytosol]

5. 1,2 diacylglycerol transport via flipping (periplasm to cytoplasm, n-C18:1)
   1,2-Diacyl-sn-glycerol (dioctadec-11-enoyl, n-C18:1) [periplasm] => 1,2-Diacyl-sn-glycerol (dioctadec-11-enoyl, n-C18:1) [cytosol]

6. 2-Acyl-sn-glycero-3-phosphoethanolamine (n-C18:0) transporter via facilitated diffusion (periplasm)
   2-Acyl-sn-glycero-3-phosphoethanolamine (n-C18:0) [periplasm] => 2-Acyl-sn-glycero-3-phosphoethanolamine (n-C18:0) [cytosol]

7. 2-Acyl-sn-glycero-3-phosphoglycerol (n-C12:0) transporter via facilitated diffusion (periplasm)
   2-Acyl-sn-glycero-3-phosphoglycerol (n-C12:0) [periplasm] => 2-Acyl-sn-glycero-3-phosphoglycerol (n-C12:0) [cytosol]

8. 2-Acyl-sn-glycero-3-phosphoglycerol (n-C14:0) transporter via facilitated diffusion (periplasm)
   2-Acyl-sn-glycero-3-phosphoglycerol (n-C14:0) [periplasm] => 2-Acyl-sn-glycero-3-phosphoglycerol (n-C14:0) [cytosol]

9. 2-Acyl-sn-glycero-3-phosphoglycerol (n-C14:1) transporter via facilitated diffusion (periplasm)
   2-Acyl-sn-glycero-3-phosphoglycerol (n-C14:1) [periplasm] => 2-Acyl-sn-glycero-3-phosphoglycerol (n-C14:1) [cytosol]

10. 2-Acyl-sn-glycero-3-phosphoglycerol (n-C16:0) transporter via facilitated diffusion (periplasm)
   2-Acyl-sn-glycero-3-phosphoglycerol (n-C16:0) [periplasm] => 2-Acyl-sn-glycero-3-phosphoglycerol (n-C16:0) [cytosol]

11. 2-Acyl-sn-glycero-3-phosphoglycerol (n-C16:1) transporter via facilitated diffusion (periplasm)
   2-Acyl-sn-glycero-3-phosphoglycerol (n-C16:1) [periplasm] => 2-Acyl-sn-glycero-3-phosphoglycerol (n-C16:1) [cytosol]

12. 2-Acyl-sn-glycero-3-phosphoglycerol (n-C18:0) transporter via facilitated diffusion (periplasm)
   2-Acyl-sn-glycero-3-phosphoglycerol (n-C18:0) [periplasm] => 2-Acyl-sn-glycero-3-phosphoglycerol (n-C18:0) [cytosol]

13. 2-Acyl-sn-glycero-3-phosphoglycerol (n-C18:1) transporter via facilitated diffusion (periplasm)
   2-Acyl-sn-glycero-3-phosphoglycerol (n-C18:1) [periplasm] => 2-Acyl-sn-glycero-3-phosphoglycerol (n-C18:1) [cytosol]

14. 4 hydroxyphenylacetate transport in via proton symport periplasm
   H+ [periplasm] + 4-Hydroxyphenylacetate [periplasm] => H+ [cytosol] + 4-Hydroxyphenylacetate [cytosol]
   Genes: WP_029543640.1

15. 5-Dehydro-D-gluconate transport via proton symport, reversible (periplasm)
   5-Dehydro-D-gluconate [periplasm] + H+ [periplasm] <=> 5-Dehydro-D-gluconate [cytosol] + H+ [cytosol]
   Genes: WP_029542786.1

16. Adenine transport via proton symport (reversible) (periplasm)
   Adenine [periplasm] + H+ [periplasm] <=> Adenine [cytosol] + H+ [cytosol]
   Genes: WP_029545749.1

17. D-alanyl-D-alanine (DalaDala) transport via ABC system (periplasm)
   ATP [cytosol] + H2O [cytosol] + D-Alanyl-D-alanine [periplasm] => ADP [cytosol] + D-Alanyl-D-alanine [cytosol] + H+ [cytosol] + Phosphate [cytosol]

18. L-arginine transport via ABC system (periplasm), EC 3.6.3.21
   ATP [cytosol] + H2O [cytosol] + L-Arginine [periplasm] => ADP [cytosol] + L-Arginine [cytosol] + H+ [cytosol] + Phosphate [cytosol]
   Genes: WP_029540845.1 and WP_029546205.1

19. Arginine/agmatine antiport (periplasm)
   Agmatine [cytosol] + L-Arginine [periplasm] <=> L-Arginine [cytosol] + Agmatine [periplasm]

20. L-ascorbate transport via PEP:Pyr PTS (periplasm)
   Phosphoenolpyruvate [cytosol] + L-Ascorbate [periplasm] => L-ascorbate-6-phosphate [cytosol] + Pyruvate [cytosol]

21. Arsenite transporter via sodium antiport (periplasm)
   Arsenite [cytosol] + Sodium [periplasm] => Sodium [cytosol] + Arsenite [periplasm]

22. Arsenate reversible transport via symport (periplasm)
   H+ [periplasm] + Arsenate [periplasm] <=> Arsenate [cytosol] + H+ [cytosol]
   Genes: WP_029545094.1

23. L-asparate transport via proton symport (3 H) (periplasm)
   L-Aspartate [periplasm] + 3 H+ [periplasm] => L-Aspartate [cytosol] + 3 H+ [cytosol]
   Genes: WP_029545238.1

24. L-aspartate transport in via proton symport (periplasm)
   L-Aspartate [periplasm] + H+ [periplasm] => L-Aspartate [cytosol] + H+ [cytosol]
   Genes: WP_029541680.1 or WP_029543251.1

25. Benzoate transport in via proton symport (periplasm)
   H+ [periplasm] + Benzoate [periplasm] => H+ [cytosol] + Benzoate [cytosol]
   Genes: WP_029544182.1

26. Calcium transport via ABC system (periplasm), EC 3.6.3.8
   ATP [cytosol] + H2O [cytosol] + Calcium [periplasm] => ADP [cytosol] + Calcium [cytosol] + H+ [cytosol] + Phosphate [cytosol]

27. Cellobiose transport via PEPPyr PTS
   Phosphoenolpyruvate [cytosol] + Cellobiose [extracellular space] => Pyruvate [cytosol] + 6pgg c [cytosol]
   Genes: WP_029541760.1 and WP_029541786.1 and WP_029541788.1

28. CO2 transporter via diffusion (periplasm)
   CO2 [periplasm] <=> CO2 [cytosol]
   Genes: none (spontaneous)

29. Copper transport via ABC system (periplasm), EC 3.6.3.4
   ATP [cytosol] + H2O [cytosol] + Cu2+ [periplasm] => ADP [cytosol] + Cu2+ [cytosol] + H+ [cytosol] + Phosphate [cytosol]
   Genes: WP_029540743.1 and WP_029544883.1 and WP_029545588.1

30. L-cysteine uptake via ABC system (periplasm), EC 3.6.3.21
   ATP [cytosol] + H2O [cytosol] + L-Cysteine [periplasm] => ADP [cytosol] + L-Cysteine [cytosol] + H+ [cytosol] + Phosphate [cytosol]
   Genes: WP_029545707.1 and WP_029546203.1 and WP_029546205.1

31. D-alanine transport in via proton symport (periplasm)
   D-Alanine [periplasm] + H+ [periplasm] => D-Alanine [cytosol] + H+ [cytosol]

32. D-arabinose transport via proton antiport (periplasm)
   H+ [periplasm] + D Arabinose [cytosol] => H+ [cytosol] + D Arabinose [periplasm]
   Genes: WP_029544788.1 or WP_029545893.1

33. Iron (II) transport via ABC system (GTP) (periplasm)
   GTP [cytosol] + H2O [cytosol] + Fe2+ [periplasm] => Fe2+ [cytosol] + GDP [cytosol] + H+ [cytosol] + Phosphate [cytosol]
   Genes: WP_029545111.1

34. Iron (III) transport via ABC system (GTP) (periplasm)
   GTP [cytosol] + H2O [cytosol] + Fe3+ [periplasm] => Fe3+ [cytosol] + GDP [cytosol] + H+ [cytosol] + Phosphate [cytosol]
   Genes: WP_029545111.1

35. Enterochelin transport2 via ABC system periplasm
   ATP [cytosol] + Enterochelin [cytosol] + H2O [cytosol] => ADP [cytosol] + H+ [cytosol] + Phosphate [cytosol] + Enterochelin [periplasm]
   Genes: WP_051650297.1

36. Fumarate transport via proton symport (3 H) (periplasm)
   Fumarate [periplasm] + 3 H+ [periplasm] => Fumarate [cytosol] + 3 H+ [cytosol]
   Genes: WP_029542766.1 or WP_029545238.1

37. Succinate:fumarate antiporter (periplasm)
   Succinate [cytosol] + Fumarate [periplasm] <=> Fumarate [cytosol] + Succinate [periplasm]
   Genes: WP_029542766.1 or WP_029545238.1

38. Succintate transport via proton symport (3 H) (periplasm)
   3 H+ [periplasm] + Succinate [periplasm] => 3 H+ [cytosol] + Succinate [cytosol]
   Genes: WP_029545238.1

39. D-galactose transport via ABC system (periplasm), EC 3.6.3.17
   ATP [cytosol] + H2O [cytosol] + D-Galactose [periplasm] => ADP [cytosol] + D-Galactose [cytosol] + H+ [cytosol] + Phosphate [cytosol]
   Genes: WP_029541320.1 and WP_029541322.1 and WP_029541324.1 and WP_029541326.1

40. D-galacturonate transport via proton symport, reversible (periplasm)
   D-Galacturonate [periplasm] + H+ [periplasm] <=> D-Galacturonate [cytosol] + H+ [cytosol]
   Genes: WP_051650498.1

41. D-gluconate transport via proton symport, reversible (periplasm)
   D-Gluconate [periplasm] + H+ [periplasm] <=> D-Gluconate [cytosol] + H+ [cytosol]
   Genes: WP_029542786.1

42. D-glucose transport via PEP:Pyr PTS (periplasm)
   Phosphoenolpyruvate [cytosol] + D-Glucose [periplasm] => D-Glucose 6-phosphate [cytosol] + Pyruvate [cytosol]

43. D-glucuronate transport via proton symport, reversible (periplasm)
   D-Glucuronate [periplasm] + H+ [periplasm] <=> D-Glucuronate [cytosol] + H+ [cytosol]
   Genes: WP_051650498.1

44. L-glutamine transport via ABC system (periplasm), EC 3.6.3.21
   ATP [cytosol] + H2O [cytosol] + L-Glutamine [periplasm] => ADP [cytosol] + L-Glutamine [cytosol] + H+ [cytosol] + Phosphate [cytosol]
   Genes: WP_029540845.1 and WP_029546205.1

45. L-glutamate transport via proton symport, reversible (periplasm)
   L-Glutamate [periplasm] + H+ [periplasm] <=> L-Glutamate [cytosol] + H+ [cytosol]
   Genes: WP_029541680.1 or WP_029543251.1

46. Glycerol transport via channel (periplasm)
   Glycerol [cytosol] <=> Glycerol [periplasm]
   Genes: none (spontaneous)

47. Guanine transport in via proton symport (periplasm)
   Guanine [periplasm] + H+ [periplasm] => Guanine [cytosol] + H+ [cytosol]
   Genes: WP_029545837.1

48. H2O transport via diffusion (periplasm)
   H2O [periplasm] <=> H2O [cytosol]
   Genes: none (spontaneous)

49. Hydrogen transport diffusion (periplasm)
   H2 [periplasm] <=> H2 [cytosol]
   Genes: none (spontaneous)

50. Hexanoate transport via proton symport, reversible (periplasm)
   H+ [periplasm] + Hexanoate (n-C6:0) [periplasm] <=> H+ [cytosol] + Hexanoate (n-C6:0) [cytosol]

51. L-histidine transport via ABC system (periplasm), EC 3.6.3.21
   ATP [cytosol] + H2O [cytosol] + L-Histidine [periplasm] => ADP [cytosol] + H+ [cytosol] + L-Histidine [cytosol] + Phosphate [cytosol]
   Genes: WP_029540845.1 and WP_029546205.1

52. L-histidine reversible transport via proton symport (periplasm)
   H+ [periplasm] + L-Histidine [periplasm] <=> H+ [cytosol] + L-Histidine [cytosol]
   Genes: WP_029540863.1

53. Hypoxanthine transport in via proton symport (periplasm)
   H+ [periplasm] + Hypoxanthine [periplasm] => H+ [cytosol] + Hypoxanthine [cytosol]
   Genes: WP_029545837.1

54. L-idonate transport via proton symport, reversible (periplasm), EC 3.6.3
   H+ [periplasm] + L-Idonate [periplasm] <=> H+ [cytosol] + L-Idonate [cytosol]
   Genes: WP_029542786.1

55. L-isoleucine reversible transport via proton symport (periplasm)
   H+ [periplasm] + L-Isoleucine [periplasm] <=> H+ [cytosol] + L-Isoleucine [cytosol]

56. KDO(2)-lipid IV A transport via ABC system (periplasm)
   ATP [cytosol] + H2O [cytosol] + KDO(2)-lipid IV(A) [cytosol] => ADP [cytosol] + H+ [cytosol] + Phosphate [cytosol] + KDO(2)-lipid IV(A) [periplasm]
   Genes: WP_029545964.1 or WP_051650077.1

57. L-alanyl-D-glutamate transport in via proton symport (periplasm)
   L-alanine-D-glutamate [periplasm] + H+ [periplasm] => L-alanine-D-glutamate [cytosol] + H+ [cytosol]
   Genes: WP_029541683.1

58. L-alanyl-L-glutamate transport in via proton symport (periplasm)
   L-alanine-L-glutamate [periplasm] + H+ [periplasm] => L-alanine-L-glutamate [cytosol] + H+ [cytosol]
   Genes: WP_029541683.1

59. L-lysine transport via ABC system (periplasm), EC 3.6.3.21
   ATP [cytosol] + H2O [cytosol] + L-Lysine [periplasm] => ADP [cytosol] + H+ [cytosol] + L-Lysine [cytosol] + Phosphate [cytosol]
   Genes: WP_029540845.1 and WP_029546205.1

60. Malate transport via proton symport (3 H) (periplasm)
   3 H+ [periplasm] + L-Malate [periplasm] => 3 H+ [cytosol] + L-Malate [cytosol]
   Genes: WP_029545238.1

61. Methanol reversible transport via diffusion (periplasm)
   Methanol [periplasm] <=> Methanol [cytosol]
   Genes: none (spontaneous)

62. Nitrogen exchange, diffusion (periplasm)
   Nitrogen [periplasm] <=> Nitrogen [cytosol]

63. Ammonium transport out via K+ antiport (periplasm)
   Potassium [cytosol] + Ammonium [periplasm] => Ammonium [cytosol] + Potassium [periplasm]
   Genes: WP_037377049.1

64. Oxalate:Formate antiporter (periplasm)
   Formate [cytosol] + Oxalate [periplasm] <=> Oxalate [cytosol] + Formate [periplasm]

65. Phosphatidate transport via ABC system (n-C12:0, periplasm)
   ATP [cytosol] + H2O [cytosol] + 1,2-didodecanoyl-sn-glycerol 3-phosphate [cytosol] => ADP [cytosol] + H+ [cytosol] + Phosphate [cytosol] + 1,2-didodecanoyl-sn-glycerol 3-phosphate [periplasm]
   Genes: WP_029545964.1 or WP_051650077.1 or WP_051650078.1

66. Phosphatidate transport via ABC system (n-C14:0, periplasm)
   ATP [cytosol] + H2O [cytosol] + 1,2-ditetradecanoyl-sn-glycerol 3-phosphate [cytosol] => ADP [cytosol] + H+ [cytosol] + Phosphate [cytosol] + 1,2-ditetradecanoyl-sn-glycerol 3-phosphate [periplasm]
   Genes: WP_029545964.1 or WP_051650077.1 or WP_051650078.1

67. Phosphatidate transport via ABC system (n-C14:1, periplasm)
   ATP [cytosol] + H2O [cytosol] + 1,2-ditetradec-7-enoyl-sn-glycerol 3-phosphate [cytosol] => ADP [cytosol] + H+ [cytosol] + Phosphate [cytosol] + 1,2-ditetradec-7-enoyl-sn-glycerol 3-phosphate [periplasm]
   Genes: WP_029545964.1 or WP_051650077.1 or WP_051650078.1

68. Phosphatidate transport via ABC system (n-C16:0, periplasm)
   ATP [cytosol] + H2O [cytosol] + 1,2-dihexadecanoyl-sn-glycerol 3-phosphate [cytosol] => ADP [cytosol] + H+ [cytosol] + Phosphate [cytosol] + 1,2-dihexadecanoyl-sn-glycerol 3-phosphate [periplasm]
   Genes: WP_029545964.1 or WP_051650077.1 or WP_051650078.1

69. Phosphatidate transport via ABC system (n-C16:1, periplasm)
   ATP [cytosol] + H2O [cytosol] + 1,2-dihexadec-9-enoyl-sn-glycerol 3-phosphate [cytosol] => ADP [cytosol] + H+ [cytosol] + Phosphate [cytosol] + 1,2-dihexadec-9-enoyl-sn-glycerol 3-phosphate [periplasm]
   Genes: WP_029545964.1 or WP_051650077.1 or WP_051650078.1

70. Phosphatidate transport via ABC system (n-C18:0, periplasm)
   ATP [cytosol] + H2O [cytosol] + 1,2-dioctadecanoyl-sn-glycerol 3-phosphate [cytosol] => ADP [cytosol] + H+ [cytosol] + Phosphate [cytosol] + 1,2-dioctadecanoyl-sn-glycerol 3-phosphate [periplasm]
   Genes: WP_029545964.1 or WP_051650077.1 or WP_051650078.1

71. Phosphatidate transport via ABC system (n-C18:1, periplasm)
   ATP [cytosol] + H2O [cytosol] + 1,2-dioctadec-11-enoyl-sn-glycerol 3-phosphate [cytosol] => ADP [cytosol] + H+ [cytosol] + Phosphate [cytosol] + 1,2-dioctadec-11-enoyl-sn-glycerol 3-phosphate [periplasm]
   Genes: WP_029545964.1 or WP_051650077.1 or WP_051650078.1

72. Phenylacetic acid transport via sodium symport MSF
   Sodium [periplasm] + Phenylacetic acid [periplasm] <=> Sodium [cytosol] + Phenylacetic acid [cytosol]

73. Phosphatidylethanolamine transport via ABC system (n-C12:0, periplasm)
   ATP [cytosol] + H2O [cytosol] + Phosphatidylethanolamine (didodecanoyl, n-C12:0) [cytosol] => ADP [cytosol] + H+ [cytosol] + Phosphate [cytosol] + Phosphatidylethanolamine (didodecanoyl, n-C12:0) [periplasm]
   Genes: WP_029545964.1 or WP_051650077.1 or WP_051650078.1

74. Phosphatidylethanolamine transport via ABC system (n-C14:0, periplasm)
   ATP [cytosol] + H2O [cytosol] + Phosphatidylethanolamine (ditetradecanoyl, n-C14:0) [cytosol] => ADP [cytosol] + H+ [cytosol] + Phosphate [cytosol] + Phosphatidylethanolamine (ditetradecanoyl, n-C14:0) [periplasm]
   Genes: WP_029545964.1 or WP_051650077.1 or WP_051650078.1

75. Phosphatidylethanolamine transport via ABC system (n-C16:0, periplasm)
   ATP [cytosol] + H2O [cytosol] + Phosphatidylethanolamine (dihexadecanoyl, n-C16:0) [cytosol] => ADP [cytosol] + H+ [cytosol] + Phosphate [cytosol] + Phosphatidylethanolamine (dihexadecanoyl, n-C16:0) [periplasm]
   Genes: WP_029545964.1 or WP_051650077.1 or WP_051650078.1

76. Phosphatidylethanolamine transport via ABC system (n-C16:1, periplasm)
   ATP [cytosol] + H2O [cytosol] + Phosphatidylethanolamine (dihexadec-9enoyl, n-C16:1) [cytosol] => ADP [cytosol] + H+ [cytosol] + Phosphate [cytosol] + Phosphatidylethanolamine (dihexadec-9enoyl, n-C16:1) [periplasm]
   Genes: WP_029545964.1 or WP_051650077.1 or WP_051650078.1

77. Phosphatidylethanolamine transport via ABC system (n-C18:0, periplasm)
   ATP [cytosol] + H2O [cytosol] + Phosphatidylethanolamine (dioctadecanoyl, n-C18:0) [cytosol] => ADP [cytosol] + H+ [cytosol] + Phosphate [cytosol] + Phosphatidylethanolamine (dioctadecanoyl, n-C18:0) [periplasm]
   Genes: WP_029545964.1 or WP_051650077.1 or WP_051650078.1

78. Phosphatidylethanolamine transport via ABC system (n-C18:1, periplasm)
   ATP [cytosol] + H2O [cytosol] + Phosphatidylethanolamine (dioctadec-11-enoyl, n-C18:1) [cytosol] => ADP [cytosol] + H+ [cytosol] + Phosphate [cytosol] + Phosphatidylethanolamine (dioctadec-11-enoyl, n-C18:1) [periplasm]
   Genes: WP_029545964.1 or WP_051650077.1 or WP_051650078.1

79. Phosphatidylglycerol transport via ABC system (n-C12:0, periplasm)
   ATP [cytosol] + H2O [cytosol] + Phosphatidylglycerol (didodecanoyl, n-C12:0) [cytosol] => ADP [cytosol] + H+ [cytosol] + Phosphate [cytosol] + Phosphatidylglycerol (didodecanoyl, n-C12:0) [periplasm]
   Genes: WP_029545964.1 or WP_051650077.1 or WP_051650078.1

80. Phosphatidylglycerol transport via ABC system (n-C14:0, periplasm)
   ATP [cytosol] + H2O [cytosol] + Phosphatidylglycerol (ditetradecanoyl, n-C14:0) [cytosol] => ADP [cytosol] + H+ [cytosol] + Phosphate [cytosol] + Phosphatidylglycerol (ditetradecanoyl, n-C14:0) [periplasm]
   Genes: WP_029545964.1 or WP_051650077.1 or WP_051650078.1

81. Phosphatidylglycerol transport via ABC system (n-C14:1, periplasm)
   ATP [cytosol] + H2O [cytosol] + Phosphatidylglycerol (ditetradec-7-enoyl, n-C14:1) [cytosol] => ADP [cytosol] + H+ [cytosol] + Phosphate [cytosol] + Phosphatidylglycerol (ditetradec-7-enoyl, n-C14:1) [periplasm]
   Genes: WP_029545964.1 or WP_051650077.1 or WP_051650078.1

82. Phosphatidylglycerol transport via ABC system (n-C16:0, periplasm)
   ATP [cytosol] + H2O [cytosol] + Phosphatidylglycerol (dihexadecanoyl, n-C16:0) [cytosol] => ADP [cytosol] + H+ [cytosol] + Phosphate [cytosol] + Phosphatidylglycerol (dihexadecanoyl, n-C16:0) [periplasm]
   Genes: WP_029545964.1 or WP_051650077.1 or WP_051650078.1

83. Phosphatidylglycerol transport via ABC system (n-C16:1, periplasm)
   ATP [cytosol] + H2O [cytosol] + Phosphatidylglycerol (dihexadec-9-enoyl, n-C16:1) [cytosol] => ADP [cytosol] + H+ [cytosol] + Phosphate [cytosol] + Phosphatidylglycerol (dihexadec-9-enoyl, n-C16:1) [periplasm]
   Genes: WP_029545964.1 or WP_051650077.1 or WP_051650078.1

84. Phosphatidylglycerol transport via ABC system (n-C18:0, periplasm)
   ATP [cytosol] + H2O [cytosol] + Phosphatidylglycerol (dioctadecanoyl, n-C18:0) [cytosol] => ADP [cytosol] + H+ [cytosol] + Phosphate [cytosol] + Phosphatidylglycerol (dioctadecanoyl, n-C18:0) [periplasm]
   Genes: WP_029545964.1 or WP_051650077.1 or WP_051650078.1

85. Phosphatidylglycerol transport via ABC system (n-C18:1, periplasm)
   ATP [cytosol] + H2O [cytosol] + Phosphatidylglycerol (dioctadec-11-enoyl, n-C18:1) [cytosol] => ADP [cytosol] + H+ [cytosol] + Phosphate [cytosol] + Phosphatidylglycerol (dioctadec-11-enoyl, n-C18:1) [periplasm]
   Genes: WP_029545964.1 or WP_051650077.1 or WP_051650078.1

86. Phosphatidylglycerophosphate transport via ABC system (n-C12:0, periplasm)
   ATP [cytosol] + H2O [cytosol] + Phosphatidylglycerophosphate (didodecanoyl, n-C12:0) [cytosol] => ADP [cytosol] + H+ [cytosol] + Phosphate [cytosol] + Phosphatidylglycerophosphate (didodecanoyl, n-C12:0) [periplasm]
   Genes: WP_029545964.1 or WP_051650077.1 or WP_051650078.1

87. Phosphatidylglycerophosphate transport via ABC system (n-C14:0, periplasm)
   ATP [cytosol] + H2O [cytosol] + Phosphatidylglycerophosphate (ditetradecanoyl, n-C14:0) [cytosol] => ADP [cytosol] + H+ [cytosol] + Phosphate [cytosol] + Phosphatidylglycerophosphate (ditetradecanoyl, n-C14:0) [periplasm]
   Genes: WP_029545964.1 or WP_051650077.1 or WP_051650078.1

88. Phosphatidylglycerophosphate transport via ABC system (n-C16:0, periplasm)
   ATP [cytosol] + H2O [cytosol] + Phosphatidylglycerophosphate (dihexadecanoyl, n-C16:0) [cytosol] => ADP [cytosol] + H+ [cytosol] + Phosphate [cytosol] + Phosphatidylglycerophosphate (dihexadecanoyl, n-C16:0) [periplasm]
   Genes: WP_029545964.1 or WP_051650077.1 or WP_051650078.1

89. Phosphatidylglycerophosphate transport via ABC system (n-C16:1, periplasm)
   ATP [cytosol] + H2O [cytosol] + Phosphatidylglycerophosphate (dihexadec-9-enoyl, n-C16:1) [cytosol] => ADP [cytosol] + H+ [cytosol] + Phosphate [cytosol] + Phosphatidylglycerophosphate (dihexadec-9-enoyl, n-C16:1) [periplasm]
   Genes: WP_029545964.1 or WP_051650077.1 or WP_051650078.1

90. Phosphatidylglycerophosphate transport via ABC system (n-C18:0, periplasm)
   ATP [cytosol] + H2O [cytosol] + Phosphatidylglycerophosphate (dioctadecanoyl, n-C18:0) [cytosol] => ADP [cytosol] + H+ [cytosol] + Phosphate [cytosol] + Phosphatidylglycerophosphate (dioctadecanoyl, n-C18:0) [periplasm]
   Genes: WP_029545964.1 or WP_051650077.1 or WP_051650078.1

91. Protoheme transport via ABC system (periplasm), EC 3.6.3.41
   ATP [cytosol] + H2O [cytosol] + Protoheme [cytosol] => ADP [cytosol] + H+ [cytosol] + Phosphate [cytosol] + Protoheme [periplasm]
   Genes: WP_029543341.1 and WP_029543343.1 and WP_029543357.1

92. L-phenylalanine reversible transport via proton symport (periplasm)
   H+ [periplasm] + L-Phenylalanine [periplasm] <=> H+ [cytosol] + L-Phenylalanine [cytosol]
   Genes: WP_029540863.1

93. Pantothenate sodium symporter (periplasm)
   Sodium [periplasm] + (R)-Pantothenate [periplasm] => Sodium [cytosol] + (R)-Pantothenate [cytosol]
   Genes: WP_029541673.1

94. Na+/Propionate symporter (periplasm)
   Sodium [periplasm] + Propionate (n-C3:0) [periplasm] => Sodium [cytosol] + Propionate (n-C3:0) [cytosol]
   Genes: WP_029545282.1

95. L-proline reversible transport via proton symport (periplasm)
   H+ [periplasm] + L-Proline [periplasm] <=> H+ [cytosol] + L-Proline [cytosol]

96. Na+/Proline-L symporter (periplasm)
   Sodium [periplasm] + L-Proline [periplasm] => Sodium [cytosol] + L-Proline [cytosol]
   Genes: WP_029545282.1

97. Putrescine transport via ABC system (periplasm), EC 3.6.3.31
   ATP [cytosol] + H2O [cytosol] + Putrescine [periplasm] => ADP [cytosol] + H+ [cytosol] + Phosphate [cytosol] + Putrescine [cytosol]
   Genes: WP_029541634.1

98. D-ribose transport via ABC system (periplasm), EC 3.6.3.17
   ATP [cytosol] + H2O [cytosol] + D-Ribose [periplasm] => ADP [cytosol] + H+ [cytosol] + Phosphate [cytosol] + D-Ribose [cytosol]
   Genes: WP_029546167.1 or (WP_029541322.1 and WP_029541324.1 and WP_029541326.1) or (WP_029541320.1 and WP_029541322.1 and WP_029541324.1 and WP_029541326.1)

99. Salmochelin S4 transport via ABC system periplasm
   ATP [cytosol] + H2O [cytosol] + Salmochelin-S4 [cytosol] => ADP [cytosol] + H+ [cytosol] + Phosphate [cytosol] + Salmochelin-S4 [periplasm]
   Genes: WP_051650297.1

100. Salicin transport via PEPPyr  periplasm
   Phosphoenolpyruvate [cytosol] + Salicin [periplasm] => Pyruvate [cytosol] + Salicin 6-phosphate [cytosol]

101. L-serine reversible transport via proton symport (periplasm)
   H+ [periplasm] + L-Serine [periplasm] <=> H+ [cytosol] + L-Serine [cytosol]

102. L-serine via sodium symport (periplasm)
   Sodium [periplasm] + L-Serine [periplasm] => Sodium [cytosol] + L-Serine [cytosol]
   Genes: WP_029541361.1

103. Sucrose transport via PEP:Pyr  (periplasm)
   Phosphoenolpyruvate [cytosol] + Sucrose [periplasm] => Pyruvate [cytosol] + Sucrose 6-phosphate [cytosol]
   Genes: WP_029546110.1

104. D Tartrate facilitated transport periplasm
   D-tartrate [periplasm] <=> D-tartrate [cytosol]

105. D-tartrate transport via proton symport (3 H) (periplasm)
   3 H+ [periplasm] + D-tartrate [periplasm] => 3 H+ [cytosol] + D-tartrate [cytosol]
   Genes: WP_029545238.1

106. L-threonine  via sodium symport (periplasm)
   Sodium [periplasm] + L-Threonine [periplasm] => Sodium [cytosol] + L-Threonine [cytosol]
   Genes: WP_029541361.1

107. L-tryptophan reversible transport via proton symport (periplasm)
   H+ [periplasm] + L-Tryptophan [periplasm] <=> H+ [cytosol] + L-Tryptophan [cytosol]
   Genes: WP_029540863.1

108. L-tyrosine reversible transport via proton symport (periplasm)
   H+ [periplasm] + L-Tyrosine [periplasm] <=> H+ [cytosol] + L-Tyrosine [cytosol]
   Genes: WP_029540863.1

109. Uracil transport in via proton symport (periplasm)
   H+ [periplasm] + Uracil [periplasm] => H+ [cytosol] + Uracil [cytosol]
   Genes: WP_029545101.1

110. L-arabinose transport via proton symport (periplasm)
   L-Arabinose [periplasm] + H+ [periplasm] <=> L-Arabinose [cytosol] + H+ [cytosol]

111. L-arabinose transport via proton antiport (periplasm)
   L-Arabinose [cytosol] + H+ [periplasm] => H+ [cytosol] + L-Arabinose [periplasm]
   Genes: WP_029544788.1

112. Indole transport via proton symport, irreversible (periplasm)
   H+ [cytosol] + Indole [cytosol] => H+ [periplasm] + Indole [periplasm]
   Genes: WP_029540589.1 or WP_037376863.1 or WP_080706052.1 or (WP_029540587.1 and WP_029540589.1) or (WP_029540587.1 and WP_037376863.1) or (WP_029540587.1 and WP_029540589.1 and WP_080705895.1)

113. Indole transport via proton symport, reversible (periplasm)
   H+ [periplasm] + Indole [periplasm] <=> H+ [cytosol] + Indole [cytosol]

114. Lactose transport via proton aniport (periplasm)
   Lactose [cytosol] + H+ [periplasm] => H+ [cytosol] + Lactose [periplasm]
   Genes: WP_029544788.1

115. Lactose transport via proton symport (periplasm)
   H+ [periplasm] + Lactose [periplasm] <=> H+ [cytosol] + Lactose [cytosol]

116. Melibiose transport in via symport (periplasm)
   H+ [periplasm] + Melibiose [periplasm] => H+ [cytosol] + Melibiose [cytosol]
   Genes: WP_029541315.1

117. Melibiose transport in via antiport (periplasm)
   Melibiose [cytosol] + H+ [periplasm] => H+ [cytosol] + Melibiose [periplasm]
   Genes: WP_029544788.1

Genes: WP_029543640.1, WP_029542786.1, WP_029545749.1, WP_029544788.1, WP_029540845.1, WP_029546205.1, WP_029545094.1, WP_029545238.1, WP_029541680.1, WP_029543251.1, WP_029544182.1, WP_029541760.1, WP_029541786.1, WP_029541788.1, WP_029540743.1, WP_029544883.1, WP_029545588.1, WP_029545707.1, WP_029546203.1, WP_029545893.1, WP_029545111.1, WP_051650297.1, WP_029542766.1, WP_029541320.1, WP_029541322.1, WP_029541324.1, WP_029541326.1, WP_051650498.1, WP_029545837.1, WP_029540863.1, WP_029540589.1, WP_037376863.1, WP_080706052.1, WP_029540587.1, WP_080705895.1, WP_029545964.1, WP_051650077.1, WP_029541683.1, WP_029541315.1, WP_037377049.1, WP_051650078.1, WP_029543341.1, WP_029543343.1, WP_029543357.1, WP_029541673.1, WP_029545282.1, WP_029541634.1, WP_029546167.1, WP_029541361.1, WP_029546110.1, WP_029545101.1